Lysine degradation in Bordetella bronchiseptica
Subsystem of 518.0 (lanl/friendlyNets), a genome-scale metabolic model of Bordetella bronchiseptica. It holds 5 reactions and 8 genes.
The model file names no subsystems; reactions are grouped by the subsystem or pathway that their identifiers have in BiGG, VMH, KEGG or MetaCyc, so a group may be only a fragment of its pathway.

1. L-lysine carboxy-lyase (cadaverine-forming), EC 4.1.1.18
   L-Lysine + H+ → CO2 + Cadaverine  (cytosol)
   Genes: QIY01618.1

2. glutarate-semialdehyde:NAD+ oxidoreductase, EC 1.2.1.20
   5-Oxopentanoate + H2O + NAD → Glutarate + NADH + 2 H+  (cytosol)
   Genes: QIY01459.1 or QIY00914.1 or QIY00230.1 or QIY00541.1 or QIX99539.1

3. L-lysine,NADPH:oxygen oxidoreductase (6-hydroxylating), EC 1.14.13.59
   NADPH + O2 + L-Lysine → N6-Hydroxy-L-lysine + H2O + NADP  (cytosol)
   Genes: QIX99810.1 or QIX99810.1

4. Acetyl-CoA:N6-hydroxy-L-lysine 6-acetyltransferase, EC 2.3.1.102
   Acetyl-CoA + N6-Hydroxy-L-lysine → N6-Acetyl-N6-hydroxylysine + CoA  (cytosol)
   Genes: QIX99811.1

5. 6-Amino-2-oxohexanoate cyclation
   2-Oxo-6-aminocaproate → delta1-Piperideine-2-carboxylate + H2O + H+  (cytosol)